AGORA2 Salmonella enterica subsp enterica serovar Newport str Levine 15: Methionine and cysteine metabolism
Organism: Salmonella enterica subsp enterica serovar Newport str Levine 15
29 reactions and 37 genes.

1. Methyltransferase, EC 2.1.1.-
   5 Methyltetrahydropteroyltri L glutamate + S-Adenosyl-L-homocysteine + proton ⇌ S-Adenosyl-L-methionine + Tetrahydropteroyltri L glutamate  (cytosol)
   Genes: SEENLE15_RS24165 or WP_000154182.1
   MetaNetX MNXR29256

2. S-adenosyl-L-methionine:S-adenosyl-L-methionine 3-amino-3-carboxypropyltransferase
   3 S-Adenosyl-L-methionine ⇌ 3 5-Methylthioadenosine + 4 proton + Nicotianamine  (cytosol)
   Genes: WP_000987851.1 or SEENLE15_RS07445

3. Adenosylhomocysteinase, EC 3.3.1.1
   S-Adenosyl-L-homocysteine + Water ⇌ Adenosine + L-homocysteine  (cytosol)
   Genes: WP_001007166.1
   MetaNetX MNXR578

4. Cystathionine Beta-Synthase, EC 4.2.1.22
   L-homocysteine + L-serine → L-cystathionine + Water  (cytosol)
   Genes: 930779.3.3052_7.peg or 930779.3.4493_5.peg
   Rhea 10115; KEGG R01290; MetaNetX MNXR97019

5. cystathionine b-lyase, EC 4.4.1.8
   L-cystathionine + Water → L-homocysteine + Ammonium + Pyruvate  (cytosol)
   Genes: WP_000130262.1 or SEENLE15_RS03565
   MetaNetX MNXR93712

6. Methionine Synthase, EC 2.1.1.13
   5-Methyltetrahydrofolate + L-homocysteine → proton + L-methionine + 5,6,7,8-Tetrahydrofolate  (cytosol)
   Genes: 930779.3.4329.peg
   Rhea 11175; KEGG R00946; MetaNetX MNXR101481

7. Methionine Adenosyltransferase, EC 2.5.1.6
   ATP + Water + L-methionine → S-Adenosyl-L-methionine + hydrogenphosphate + Diphosphate  (cytosol)
   Genes: SEENLE15_RS03935
   Rhea 21083; KEGG R00177; MetaNetX MNXR101407

8. methionine g lyase, EC 4.4.1.11
   Water + L-methionine → 2-Oxobutanoate + Methanethiol + Ammonium  (cytosol)
   Genes: SEENLE15_RS10310
   MetaNetX MNXR83302

9. O-succinylhomoserine lyase (elimination), reversible, EC 4.2.99.9
   Water + O-Succinyl-L-homoserine ⇌ 2-Oxobutanoate + proton + Ammonium + Succinate  (cytosol)
   Genes: SEENLE15_RS01090 or WP_000197216.1 or SEENLE15_RS23455
   MetaNetX MNXR84197

10. O-succinylhomoserine lyase reversible, EC 4.2.99.9
   L-cysteine + O-Succinyl-L-homoserine ⇌ L-cystathionine + proton + Succinate  (cytosol)
   Genes: WP_000197216.1 or SEENLE15_RS23455 or SEENLE15_RS01090
   MetaNetX MNXR15065

11. L-methionine methanethiol-lyase
   L-methionine ⇌ 2-Aminobut-2-enoate + Methanethiol  (cytosol)
   Genes: SEENLE15_RS10310

12. L-methionine-S-oxide reductase, reversible, EC 1.8.4.13, 1.8.4.14
   L-Methionine Sulfoxide + Reduced thioredoxin ⇌ Water + L-methionine + Oxidized thioredoxin  (cytosol)
   Genes: SEENLE15_RS21860
   MetaNetX MNXR83306

13. cysteine synthase (Thiosulfate), EC 2.5.1.47
   O-Acetyl-L-serine + Reduced thioredoxin + thiosulfate(2-) ⇌ Acetate + L-cysteine + proton + Sulfite + Oxidized thioredoxin  (cytosol)
   Genes: WP_000987851.1 or SEENLE15_RS07445
   MetaNetX MNXR82091

14. Cysteine Desulfhydrase, EC 4.4.1.1
   L-cysteine + Water → Hydrogen sulfide + Ammonium + Pyruvate  (cytosol)
   Genes: SEENLE15_RS03565 or WP_000130262.1
   MetaNetX MNXR82085

15. cysteine synthase, EC 2.5.1.47
   O-Acetyl-L-serine + Hydrogen sulfide → Acetate + L-cysteine + proton  (cytosol)
   Genes: 930779.3.3052_7.peg or 930779.3.4493_5.peg
   MetaNetX MNXR30965

16. Cysteine Transaminase, EC 2.6.1.1, 2.6.1.3
   2-Oxoglutarate + L-cysteine ⇌ L-glutamate + 3-mercaptopyruvate  (cytosol)
   Genes: WP_000612080.1
   KEGG R00896; MetaNetX MNXR96990

17. 2-keto-4-methylthiobutyrate transamination, EC 2.6.1.5, 2.6.1.57
   2-keto-4-methylthiobutyrate + L-glutamate → 2-Oxoglutarate + L-methionine  (cytosol)
   Genes: SEENLE15_RS17755
   KEGG R07396; MetaNetX MNXR95923

18. 3-Mercaptopyruvate:Cyanide Sulfurtransferase, EC 2.8.1.2
   3-mercaptopyruvate + Sulfite → Pyruvate + thiosulfate(2-)  (cytosol)
   Genes: WP_000090729.1 or SEENLE15_RS16760
   Rhea 21743; KEGG R03105

19. 3-sulfolactate bisulfite-lyase
   3-Sulfolactate ⇌ proton + Pyruvate + Sulfite  (cytosol)
   Genes: WP_001237787.1 or SEENLE15_RS13130

20. 3-Mercaptolactate:NAD+ Oxidoreductase, EC 1.1.1.27
   3-Mercaptolactate + Nicotinamide adenine dinucleotide ⇌ proton + 3-mercaptopyruvate + Nicotinamide adenine dinucleotide - reduced  (cytosol)
   Genes: SEENLE15_RS00705
   MetaNetX MNXR69411

21. 3-Mercaptopyruvate Sulfurtransferase, EC 2.8.1.2
   hydrogen cyanide + 3-mercaptopyruvate → proton + Pyruvate + thiocyanate  (cytosol)
   Genes: WP_000090729.1 or SEENLE15_RS16760
   KEGG R03106; MetaNetX MNXR101422

22. O-Acetyl-L-homoserine succinate-lyase (adding cysteine), EC 2.5.1.48
   O-Acetyl-L-homoserine + L-cysteine → Acetate + L-cystathionine + proton  (cytosol)
   Genes: 930779.3.1928.peg
   MetaNetX MNXR79604

23. 5 methyltetrahydropteroyltriglutamate homocysteine S methyltransferase, EC 2.1.1.14
   5 Methyltetrahydropteroyltri L glutamate + L-homocysteine → L-methionine + Tetrahydropteroyltri L glutamate  (cytosol)
   Genes: 930779.3.1781_18.peg
   MetaNetX MNXR7613

24. S-adenosylhomocysteine nucleosidase reversible, EC 3.2.2.9
   S-Adenosyl-L-homocysteine + Water ⇌ Adenine + S-Ribosyl-L-homocysteine  (cytosol)
   Genes: SEENLE15_RS19845 and SEENLE15_RS19845
   MetaNetX MNXR579

25. S-ribosylhomocysteine cleavage enzyme, EC 4.4.1.21
   S-Ribosyl-L-homocysteine → 4,5-dihydroxy-2,3-pentanedione + L-homocysteine  (cytosol)
   Genes: WP_001130194.1 or SEENLE15_RS05440
   MetaNetX MNXR4623

26. homoserine O-succinyltransferase, EC 2.3.1.46
   L-homoserine + Succinyl-CoA → Coenzyme A + O-Succinyl-L-homoserine  (cytosol)
   Genes: 930779.3.4321.peg
   MetaNetX MNXR3051

27. RE3009C
   Phosphoadenosine phosphosulfate + Reduced thioredoxin → 2 proton + adenosine 3,5-bismonophosphate(4-) + Sulfite + Oxidized thioredoxin  (cytosol)
   Genes: (SEENLE15_RS04755 and unknown gene) or WP_000534681.1
   MetaNetX MNXR83571

28. Serine acetyltransferase (EC 2.3.1.30)
   Acetyl-CoA + L-serine → O-Acetyl-L-serine + Coenzyme A  (cytosol)
   Genes: 930779.3.3727_1.peg
   MetaNetX MNXR4808

29. L-Serine Ammonia-Lyase Ec:4.3.1.17
   L-serine → Ammonium + Pyruvate  (cytosol)
   Genes: WP_000622079.1 or ((SEENLE15_RS08640 or SEENLE15_RS04605 or SEENLE15_RS03065 or SEENLE15_RS11050) and (SEENLE15_RS08640 or SEENLE15_RS04605 or SEENLE15_RS11050 or SEENLE15_RS03065))
   MetaNetX MNXR84190